Generic genome-scale metabolic model of Homo sapiens (QuantitativeBiology/ai-hackathon-humangem): Exchange/demand reactions (part 2 of 2)
Organism: Homo sapiens
1652 reactions.

Boundary reactions, extracellular, leaves the system: hippurate; benzoate; P-Cresol; P-Cresol Sulfate; Indoxyl Sulfate; normetanephrine; 16alpha-hydroxyestrone; retinal; maltotetraose; L-Prolinylglycine; dihydrobiopterin; tetrahydrobiopterin; Alanyl-Arginyl-Cysteine; Alanyl-Arginyl-Glycine; Alanyl-Asparaginyl-Leucine; Alanyl-Glycyl-Lysine; Alanyl-Histidyl-Alanine; Alanyl-Lysine-Threonine; Arginyl-Alanyl-Alanine; Arginyl-Alanine-Phenylalanine; Arginyl-Alanyl-Threonine; Arginyl-Arginine; Arginyl-Arginyl-Lysine; Arginyl-Arginyl-Metheonine; Arginyl-Cystinyl-Glycine; Arginyl-Cystinyl-Serine; Arginyl-Glutamyl-Glutamate; Arginyl-Glutamyl-Proline; Arginyl-Glycyl-Glycine; Arginyl-Histidyl-Threonine; Arginyl-Leucyl-Phenylalanine; Arginyl-Lysyl-Aspartate; Arginyl-Phenylalanine-Arginine; Arginyl-Prolyl-Methionine; Arginyl-Prolyl-Threonine; Arginyl-Seryl-Serine; Arginyl-Tyrosyl-Valine; Arginyl-Valyl-Cysteine; Arginyl-Valyl-Tryptophan; Asparaginyl-Asparaginyl-Arginine; Asparaginyl-Cysteinyl-Cysteine; Asparaginyl-Methionyl-Proline; Asparaginyl-Phenylalanyl-Aspartate; Asparaginyl-Phenylalanyl-Cysteine; Asparaginyl-Tyrosyl-Glycine; Asparaginyl-Tyrosyl-Phenylalanine; Asparaginyl-Tyrosyl-Threonine; Aspartyl-Alanyl-Arginine; Aspartyl-Asparaginyl-Glutamate; Aspartyl-Glutamate; Aspartyl-Glutamyl-Proline; Aspartyl-Glutamyl-Tryptophan; Aspartyl-Histidyl-Cysteine; Aspartyl-Histidyl-Proline; Aspartyl-Lysyl-Glutamate; Aspartyl-Lysyl-Histidine; Aspartyl-Methionyl-Aspartate; Aspartyl-Prolyl-Lysine; Aspartyl-Valyl-Asparagine; Cystyl-Asparaginyl-Methionine; Cystyl-Aspartyl-Phenylalanine; Cystyl-Cysteine; Cystyl-Glutaminyl-Methionine; Cystyl-Glutamyl-Histidine; Cystyl-Glutamyl-Tryptophan; Cystyl-Leucyl-Threonine; Cystyl-Seryl-Methionine; Cystyl-Tyrosyl-Asparagine; Glutaminyl-Asparaginyl-Glutamine; Glutaminyl-Histidyl-Histidine; Glutaminyl-Histidyl-Lysine; Glutaminyl-Lysyl-Lysine; Glutaminyl-Lysyl-Tryptophan; Glutaminyl-Prolyl-Glutamate; Glutaminyl-Tryptophanyl-Glutamate; Glutaminyl-Tyrosyl-Leucine; Glutamyl-Arginyl-Leucine; Glutamyl-Asparaginyl-Leucine; Glutamyl-Glutamate; Glutamyl-Isoleucyl-Lysine; Glutamyl-Leucine; Glutamyl-Methionine; Glutamyl-Methioninyl-Histidine; Glutamyl-Threonine; Glutamyl-Threonyl-Lysine; Glutamyl-Tryptophanyl-Alanine; Glycyl-Histidyl-Asparagine; Glycyl-Histidyl-Lysine; Glycyl-Lysyl-Cysteine; Glycyl-Lysyl-Phenylalanine; Glycyl-Tyrosyl-Lysine; Glycyl-Valyl-Histidine; Histidyl-Arginyl-Cysteine; Histidyl-Arginyl-Serine; Histidyl-Aspartate; Histidyl-Cystyl-Cysteine; Histidyl-Glutaminyl-Alanine; Histidyl-Glutamate; Histidyl-Glutamyl-Glutamine; Histidyl-Glycyl-Lysine; Histidyl-Histidyl-Lysine; Histidyl-Lysyl-Alanine; Histidyl-Lysyl-Glutamate; Histidyl-Lysyl-Isoleucine; Histidyl-Lysyl-Threonine; Histidyl-Lysyl-Valine; Histidyl-Methionine; Histidyl-Methionyl-Glutamine; Histidyl-Phenylalanyl-Arginine; Histidyl-Prolyl-Lysine; Histidyl-Tryptophanyl-Histidine; Isoleucyl-Arginyl-Isoleucine; Isoleucyl-Asparaginyl-Histidine; Isolecyl-Aspartate; Isolecyl-Glutaminyl-Glutamate; Isolecyl-Glycyl-Arginine; Isolecyl-Prolyl-Lysine; Isolecyl-Seryl-Arginine; Isolecyl-Tryptophanyl-Tyrosine; Leucyl-Alanyl-Arginine; Leucyl-Asparaginyl-Aspartate; Leucyl-Aspartyl-Lysine; Leucyl-Leucyl-Tryptophan; Leucyl-Proline; Leucyl-Prolyl-Arginine; Leucyl-Seryl-Tryptophan; Leucyl-Tryptophan; Leucyl-Tryptophanyl-Arginine; Leucyl-Tyrosyl-Tyrosine; Leucyl-Valine; Lysyl-Arginyl-Leucine; Lysyl-Cysteinyl-Histidine; Lysyl-Glutaminyl-Phenylalanine; Lysyl-Glutamyl-Glutamate; Lysyl-Lysyl-Lysine; Lysyl-Phenylalanyl-Isoleucine; Lysyl-Tryptophanyl-Arginine; Lysyl-Tyrosyl-Isoleucine; Lysyl-Valyl-Phenylalanine; Lysyl-Valyl-Tryptophan; Methionyl-Arginyl-Leucine; Methionyl-Asparaginyl-Tyrosine; Methionyl-Glutaminyl-Tyrosine; Methionyl-Glycyl-Arginine; Methionyl-Histidyl-Lysine; Methionyl-Methionyl-Isoleucine; Methionyl-Phenylalanyl-Arginine; Methionyl-Tryptophanyl-Phenylalanine; Phenylalanyl-Asparaginyl-Methionine; Phenylalanyl-Aspartate.
Boundary reactions, extracellular, leaves the system: Phenylalanyl-Glutaminyl-Phenylalanine; Phenylalanyl-Leucine; Phenylalanyl-Leucyl-Aspartate; Phenylalanyl-Leucyl-Histidine; Phenylalanyl-Lysyl-Alanine; Phenylalanyl-Lysyl-Proline; Phenylalanyl-Phenylalanine; Phenylalanyl-Phenylalaninyl-Asparagine; Phenylalanyl-Phenylalaninyl-Threonine; Phenylalanyl-Prolyl-Arginine; Phenylalanyl-Seryl-Tryptophan; Phenylalanyl-Threonyl-Lysine; Phenylalanyl-Tryptophanyl-Leucine; Phenylalanyl-Tyrosine; Phenylalanyl-Tyrosinyl-Glutamine; Phenylalanyl-Tyrosinyl-Lysine; Prolyl-Arginyl-Aspartate; Prolyl-Arginyl-Cysteine; Prolyl-Asparaginyl-Cysteine; Prolyl-Cysteine; Prolyl-Glutaminyl-Proline; Prolyl-Glutamatsyl-Lysine; Prolyl-Histidine; Prolyl-Histidyl-Tyrosine; Prolyl-Leucyl-Arginine; Prolyl-Lysyl-Proline; Prolyl-Phenylalanine; Prolyl-Prolyl-Arginine; Prolyl-Prolyl-Proline; Prolyl-Tryptophanyl-Lysine; Prolyl-Tryptophanyl-Threonine; Prolyl-Valyl-Glutamine; Seryl-Arginyl-Alanine; Seryl-Arginyl-Tryptophan; Seryl-Cysteinyl-Arginine; Seryl-Glycyl-Glutamate; Seryl-Lysyl-Histidine; Seryl-Phenylalanyl-Lysine; Seryl-Tryptophanyl-Histidine; Threonyl-Arginyl-Tyrosine; Threonyl-Asparaginyl-Tyrosine; Threonyl-Glutaminyl-Glutamate; Threonyl-Glutaminyl-Tyrosine; Threonyl-Histidinyl-Histidine; Threonyl-Isoleucyl-Arginine; Threonyl-Methionyl-Arginine; Threonyl-Phenylalanyl-Arginine; Threonyl-Seryl-Arginine; Threonyl-Threonyl-Arginine; Threonyl-Tyrosyl-Methionine; Tryptophanyl-Alanyl-Proline; Tryptophanyl-Arginyl-Alanine; Tryptophanyl-Aspartyl-Aspartate; Tryptophanyl-Glutaminyl-Glutamine; Tryptophanyl-Glutamyl-Glycine; Tryptophanyl-Glutamyl-Leucine; Tryptophanyl-Glutamyl-Proline; Tryptophanyl-Glutamyl-Tyrosine; Tryptophanyl-Glycyl-Leucine; Tryptophanyl-Glycyl-Phenylalanine; Tryptophanyl-Glycyl-Valine; Tryptophanyl-Histidyl-Methionine; Tryptophanyl-Isoleucyl-Lysine; Tryptophanyl-Isoleucyl-Tryptophan; Tryptophanyl-Leucyl-Valine; Tryptophanyl-Lysine; Tryptophanyl-Methionyl-Arginine; Tryptophanyl-Methionyl-Valine; Tryptophanyl-Phenylalanine; Tryptophanyl-Prolyl-Glycine; Tryptophanyl-Prolyl-Leucine; Tryptophanyl-Prolyl-Valine; Tryptophanyl-Seryl-Tyrosine; Tryptophanyl-Threonyl-Glutamate; Tryptophanyl-Threonyl-Isoleucine; Tryptophanyl-Threonyl-Tyrosine; Tryptophanyl-Tyrosyl-Glutamine; Tryptophanyl-Tyrosyl-Tyrosine; Tryptophanyl-Valyl-Aspartate; Tyrosyl-Alanine; Tyrosyl-Alaninyl-Phenylalanine; Tyrosyl-Arginyl-Glutamate; Tyrosyl-Arginyl-Serine; Tyrosyl-Aspartyl-Arginine; Tyrosyl-Cysteinyl-Glycine; Tyrosyl-Cysteinyl-Threonine; Tyrosyl-Glutamate; Tyrosyl-Leucyl-Arginine; Tyrosyl-Phenylalanyl-Tyrosine; Tyrosyl-Threonine; Tyrosyl-Tryptophanyl-Phenylalanine; Tyrosyl-Tyrosine; Tyrosyl-Valyl-Methionine; Valyl-Arginyl-Glycine; Valyl-Histidyl-Asparagine; Valyl-Leucyl-Phenylalanine; Valyl-Lysyl-Tyrosine; Valyl-Phenylalanyl-Arginine; Valyl-Prolyl-Tryptophan; Valyl-Seryl-Arginine; Valyl-Tryptophanyl-Phenylalanine; Valyl-Tryptophanyl-Valine; Valyl-Valine; Tryptophanyl-Glycyl-Aspartate; SM pool; L-Homocystine; core 4; F1alpha; D-Galactosamine; glcnac-alpha-1,4-core 1; Menaquinone-10; Menaquinone-11; Menaquinone-7; Menaquinone-9; de-Fuc form of PA6 (wo peptide linkage); lipoamide; N-acetylgalactosamine; N-acetylneuraminate; creatine-phosphate; cis-aconitate; azelaic acid; phosphatidate-LD-TAG pool; O-methylhippurate; glycogenin G4G4; 3alpha,7alpha-dihydroxy-5beta-cholestanate; 3alpha,7alpha,12alpha-trihydroxy-5beta-cholestanate; 5beta-cholestane-3alpha,7alpha,26-triol; 7alpha-hydroxycholest-4-en-3-one; 7alpha,12alpha-dihydroxycholest-4-en-3-one; 7-Ketolithocholate; 2-oxobutyrate; Glutarate; D-gluconic acid; fumarate; Glycylleucine; Glycyl-Phenylalanine; Glycylproline; malate; PPi; indoleacetate; NH4+; galactitol; D-glucarate; glucuronate; maltohexaose; putrescine; spermidine; xanthine; 4-hydroxybenzoate; 3,4-dihydroxyphenylacetate.
Boundary reactions, extracellular, leaves the system: Menaquinone-8; Indole; Methanethiol; phenylpyruvate; tyramine; 2-hydroxyphenylacetate; lanosterol; vanillylmandelate; glyoxalate; 2-methylbutyrylglycine; 3-methylcrotonoylglycine; isovalerylglycine; N-Acetyl-Tyrosine; Succinylacetone; Vanil-Lactate; N-Acetylvanilalanine; 2-Hydroxy-3-Methyl-Valerate; 2-Hydroxy-Isovalerate; 2-Methyl-3-Hydroxy-Butyrate; 2-Methyl-3-Hydroxy-Valerate; 3-Hydroxy-3-Methyl-Glutarate; 3-Methyl-Glutaconate; 3-Methyl-Glutarate; Propionyl-Glycine; Mevalonate-Lactone; Tiglyl Glycine; 3-Hydroxy-Glutarate; Glutaconate; 3-Hydroxy-Adipate; 3-hydroxy-sebacic acid; 3-hydoxy-suberic acid; 5-hydroxyhexanoic acid; 7-Hydroxy-Octanoate; ethylmalonic acid; Hexanoyl-Glycine; Methyl-Succinate; Suberyl-Glycine; 4-Hydroxy-Butyrate; 2-Hydroxy-Isocaproate; (S)-2-hydroxyglutarate; 7Z,10Z-hexadecadienoic acid; (Z,Z,Z)-7,10,13-hexadecatrienoic acid; trans-delta-2-heptadecanoic acid; trans,cis,cis-2,11,14-eicosatrienoic acid; 5,8,11,14,17-eicosapentenoic acid; isobutyrylglycine; N-acetyl-L-cysteine; 4-coumarate; succinate semialdehyde; 15(R)-HEPE; ecgonine-methyl ester; 12-hydroxy-arachidonate; 18-hydroxy-arachidonate; squalene; 5-guanidino-2-oxopentanoate; 4-androstene-3,17-dione; dehydroepiandrosterone; 16alpha-hydroxydehydroepiandrosterone; 5alpha-androstane-3,17-dione; 5alpha-androstane-3alpha,17beta-diol; estrone; 2-hydroxyestrone; 2-hydroxyestradiol-17beta; 2-methoxyestrone; 2-methoxyestradiol-17beta; 21-hydroxyallopregnanolone; 11-deoxycortisol; 11-deoxycorticosterone; pregnenolone; allopregnanolone; 17alpha-hydroxyprogesterone; 17alpha-hydroxypregnenolone; 5alpha-pregnane-3,20-dione; cholesterol-ester-palm; pregnenolone sulfate; 17alpha-hydroxypregnenolone sulfate; 24-hydroxycholesterol; 26-hydroxycholesterol; 25-hydroxycholesterol; desmosterol; cholesterol-sulfate; 3-iodo-L-tyrosine; 3,5-diiodo-L-tyrosine; 13-cis-retinoate; 9-cis-retinoate; 2,5-dihydroxybenzoate; 3,4-dihydroxymandelate; formyl-N-acetyl-5-methoxykynurenamine; peroxynitrite; (18R)-HEPE; 5(S)-HEPE; 5,15-DiHETE; 15-deoxy-prostaglandin J2; 11-dehydro-thromboxane B2; 4-hydroxy-2-nonenal; homocysteine-thiolactone; gamma-glutamyl-cysteine; N8-acetylspermidine; 5-methoxytryptophol; melatonin; 6-hydroxymelatonin; tryptamine; picolinic acid; N-methylsalsolinol; salsolinol; uroporphyrin I; N-methylhistamine; porphobilinogen; 1,3-diaminopropane; methylamine; propane-1,2-diol; S-adenosylmethioninamine; L-xylulose; D-xylulose; malonic-dialdehyde; sphingosine; hexadecenoylcarnitine(9); imidazole-4-acetate; 5-hydroxytryptophol; 5,10-methylene-THF; protoporphyrin; aminoacetone; quinonoid dihydrobiopterin; sphinganine; selenomethionine; N1-acetylspermidine; calcitriol; (2S)-pristanic acid; 12,13-hydroxyoctadec-9(z)-enoate; 9,10-hydroxyoctadec-12(Z)-enoate; fructose-1,6-bisphosphate; cocaine; 5-amino-2-oxopentanoic acid; Very Low Density Lipoprotein; Intermediate Density Lipoprotein; Low Density Lipoprotein; High Density Lipoprotein; apoB100; apoC1; apoC2; apoC3; apoE; Dopamine 4-O-Sulphate; Dopamine-4-O-Glucuronide; Dopamine-3-O-Glucuronide; 5-S-glutathionyl-aminochrome reduced; 5-S-Cysteinyldopamine; 5-S-glutathionyl-dopamine; 6,7-dihydroxy-1,2,3,4-tetrahydroisoquinoline; 1,2-dehydrosalsolinol.
Boundary reactions, extracellular, leaves the system: GD3; glucosylceramide pool; GM3; CMP-N-acetylneuraminate; GD2; GD1a; 3,4-Dihydroxyphenylethanol; PI pool; 12(S)-HHT; 5-S-glutathionyl-L-dopa; 5-S-Cysteinylglycine Dopa; 5-S-cysteinyldopa; GA1; GM1alpha; GM2alpha; Ganglioside Gm1; GM1b; GD1b; GT1b; NADH; 12-dehydrocholic acid; 3-dehydrochenodeoxycholic acid; 3-dehydrocholic acid; 3-dehydro-Deoxycholate; 3-dehydro-Lithocholate; 7-dehydrochenodeoxycholic acid; 7-dehydrocholic acid; Cholic acid-24glucuronide, CA-24G; Cholic acid 3-sulfate; Chenodeoxycholic acid-24glucuronide, CDCA-24G; Chenodeoxycholic acid-3glucuronide, CDCA-3G; Coprostanol; Deoxycholic acid-24glucuronide, CDA-24G; Deoxycholic acid-3glucuronide, CDA-3G; Deoxycholic acid 3-sulfate; Glycocholic acid 3-sulfate; Glycochenodeoxycholic acid 3-sulfate; Glycodeoxycholic acid 3-sulfate; Glycoursodeoxycholic acid 3-sulfate; Hyocholic acid-24glucuronide, HCA-24G; Hyocholic acid-6glucuronide, HCA-6G; Hyodeoxycholic acid-24glucuronide, HDCA-24G; Hyodeoxycholic acid-6glucuronide, HDCA-6G; isochenodeoxycholic acid; isocholic acid; Lithocholic acid-24glucuronide, CDCA-24G; Lithocholic acid-3glucuronide, CDCA-3G; Lithocholic acid 3-sulfate; Taurocholic acid 3-sulfate; Taurochenodeoxycholic acid 3-sulfate; Taurodeoxycholic acid 3-sulfate; Tauroursodeoxycholic acid 3-sulfate; ursocholic acid; Ursodeoxycholic acid 3-sulfate; 12-HT or M-VI, 12-hydroxy tacrolimus; 13,31-O-Didesmethyl-tacrolimus; 13-O-desmethyl tacrolimus, 13-DMT or M-I; 1,4-Dihydroxy-midazolam; 13,15-O-didesmethyl tacrolimus; 15,31-O-Didesmethyl-tacrolimus; 15-DMT or M-III, 15-O-desmethyl tacrolimus; 1-hydroxy S-ibuprofen; 1-hydroxy S-ibuprofen-glucuronide; 1'-OH-midazolam-glucuronide; 1'-OH-midazolam; 2-hydroxy-atorvastatin-acid / ortho-hydroxy-atorvastatin acid; 2-hydroxy-atorvastatin-acyl-glucuronide; 2-hydroxy-atorvastatin-lactone / ortho-hydroxy-atorvastatin lactone; 2-hydroxy-atorvastatin-lactone-glucuronide; 2-hydroxy-R-ibuprofen; 2-hydroxy-S-ibuprofen; 2-hydroxy S-ibuprofen-glucuronide; 31-DMT or M-II, 31-O-desmethyl tacrolimus; 3'-alpha,5'beta-dihydroxy-pravastatin / 3'-alpha5'beta6'beta-trihydroxy pravastatin; 3',5'-dihydrodiol-simvastatin-lactone form; 3-hydroxy R-ibuprofen; 3-hydroxy S-ibuprofen; 3-hydroxy S-ibuprofen-glucuronide; 3''-hydroxy-lovastatin acid form; 3'-S-hydroxy-pravastatin; 3'-S-hydroxy-pravastatin-tetranor; 3'-hydroxy-simvastatin-acid form; 3-alpha-iso-pravastatin; 3-hydroxy-acetaminophen; 4-beta-OH-gliclazide; 4-hydroxy-atorvastatin-acid / para-hydroxy-atorvastatin acid; 4-hydroxy-atorvastatin-lactone / para-hydroxy-atorvastatin lactone; 4-OH-midazolam-glucuronide; 4-OH-midazolam; 3-keto-5,6,-dihydroxy-pravastatin; 5,6-epoxy-3-alpha-iso-pravastatin; 5-hydroxy-fluvastatin; 5-hydroxy-fluvastatin-glucuronide; 6-alpha-OH-gliclazide; 6-beta-OH-gliclazide; 6-beta-OH-gliclazide-glucuronide; 6'-beta-carboxy-simvastatin-acid form; 6-epipravastatin; 6'-beta-hydroxy-lovastatin lactone form; 6'-beta-hydroxy-methyl-simvastatin-acid form; 6'-beta-hydroxy simvastatin acid; 6'-exomethylene-lovastatin-acid form; 6'-exomethylene-lovastatin lactone form; 6-hydroxy-fluvastatin; 6-hydroxy-fluvastatin-glucuronide; 7-alpha-OH-gliclazide; 7-beta-OH-gliclazide; 7-beta-OH-gliclazide-glucuronide; 7-hydroxy-3-alpha-iso-pravastatin; acetaminophen/paracetamol; Acetaminophen glucuronide; acetaminophen-glutathione-conjugate; allopurinol; AM19 (cyclosporine); AM1A4N (cyclosporine); AM1Ac (cyclosporine); AM1A (cyclosporine); AM1AL (cyclosporine); AM1c4N9 (cyclosporine); AM1c9 (cyclosporine); AM1c (cyclosporine); AM1c-glucuronide (cyclosporine); AM1 (cyclosporine); AM4N9 (cyclosporine); AM4N (cyclosporine); AM9 (cyclosporine); atorvastatin-acid; atorvastatin-lactone; R-carboxy ibuprofen; S-carboxy ibuprofen; S-carboxy ibuprofen glucuronide; carboxy-gliclazide; cerivastatin; cerivastatin-M1; cerivastatin-M23; cerivastatin-M24; cyclosporine; cyclosporine-sulphate; cysteine-conjugate-acetaminophen; deoxy-fluvastatin-dinor; N-desisopropyl-fluvastatin; dehydro-gliclazide; desacyl dehydro-pravastatin; 31-O-Desmethyl,19-Hydroxy,37, 39-Epoxy-tacrolimus; fluvastatin; des-isopropyl-dihydro-fluvastatin-tetranor; des-isopropyl-dihydro-fluvastatin-tetranor-glucuronide; glucuronide-conjugate of 3-methoxy-acetaminophen; Gliclazide; glucuronide-thiomethyl-acetaminophen conjugate.
Boundary reactions, extracellular, leaves the system: ibuprofen-R; ibuprofen-S; ibuprofen acyl glucuronide; 3'-hydroxy-iso-delta-4',5'-hydroxy acid form of lovastatin; Losartan-E3174/ losartan-M6; Losartan; Losartan-N1-glucuronide; Losartan-M1; Losartan-M2; Losartan-M4 (glucuronide derivative); Losartan-M5; Losartan-N2-glucuronide / Losartan-M7; lovastatin lactone form; Midazolam; Midazolam-glucuronide; acetaminophen-mercapturate-conjugate/N-acetyl-cysteine-acetaminophen; Methyl-hydroxy-gliclazide; N-desmethyl-rosuvastatin; acid metabolite of nifedipine; lactone form of nifedipine; Nitropyridine metabolite of nifedipine; hydroxy metabolite of nifedipine; oxypurinol; oxypurinol-1-riboside; oxypurinol-7-riboside; des-isoproylpropionic-acid-fluvastatin; pitavastatin; pitavastatin-lactone; pitavastatin-M3; pravastatin; pravastatin glucuronide; rosuvastatin; rosuvastatin-5S-lactone; sulphate-conjugate-3-methoxy-acetaminophen; simvastatin lactone form; simvastatin dihydroxy acid form; sulphate-conjugate of thiomethyl-acetaminophen; sulphate-conjugate-acetaminophen; Tacrolimus; taurine conjugate of S-ibuprofen; threo-isomer of fluvastain; trans-lactone-fluvastatin; Torasemide; Torasemide-M1; Torasemide-M3; Torasemide-M5; triol metabolite of pravastatin; thiomethyl-sulphoxide-acetaminophen-glucuronide; thiomethyl-sulphoxide-acetaminophen-sulphate; 1-alpha,25-dihydroxyvitamin D2; 2-arachidonoylglycerol; TAG-chylomicron pool; 1,2-diacylglycerol-chylomicron pool; fatty acid-chylomicron pool; 1-acylglycerol-chylomicron pool; 1,2-diacylglycerol-VLDL pool; fatty acid-VLDL pool; 1-acylglycerol-VLDL pool; fatty acid-uptake pool; (10Z)-heptadecenoic acid; (11Z,14Z,17Z)-eicosatrienoic acid; (13Z)-eicosenoic acid; (13Z)-octadecenoic acid; (13Z,16Z)-docosadienoic acid; (7Z)-octadecenoic acid; (7Z)-tetradecenoic acid; 10,13,16,19-docosatetraenoic acid; (10Z,13Z,16Z)-docosatrienoic acid; 12,15,18,21-tetracosatetraenoic acid; 13,16,19-docosatrienoic acid; 7-palmitoleic acid; 8,11-eicosadienoic acid; 9-eicosenoic acid; 9-heptadecylenic acid; cis-cetoleic acid; heneicosanoic acid; mead acid; nonadecylic acid; physeteric acid; tricosanoic acid; tridecylic acid; ximenic acid; bile-PC pool; retinyl palmitate; Li+; guanidine; metformin; quinidine; cimetidine; (2R)-pristanic acid; 1,2-D-glucosyl-5-D-(galactosyloxy)-L-lysine-procollagen; (S)-dihydroorotate; (R)-2-hydroxyglutarate.
Boundary reactions, extracellular, both ways: palmitate; stearate; oleate; trans-4-hydroxy-L-proline; glucose; linoleate; linolenate; histidine; isoleucine; leucine; lysine; methionine; phenylalanine; threonine; tryptophan; valine; H2O; O2; asparagine; glutamine; tyrosine; arginine; glycine; proline; serine; aspartate; glutamate; Pi; sulfate; Fe2+; Na+; HCO3-; zinc; K+; Ca2+; choline; ethanolamine; Fe3+; biotin; pyruvate; riboflavin; pyridoxine; pantothenate; folate; chloride; alpha-tocopherol; gamma-tocopherol; thiamin; lipoic acid; aquacob(III)alamin; cholesterol; L-carnitine; GSH; inositol; cystine; nicotinamide; retinoate; Mg2+; Cu2+.